Tropane, piperidine and pyridine alkaloid biosynthesis in Macrococcus caseolyticus (strain JCSC5402)
Subsystem of Path2Models BMID000000140841, a genome-scale metabolic model of Macrococcus caseolyticus (strain JCSC5402). It holds 2 reactions and 1 gene.
The model assigns no subsystems; reactions are grouped by the KEGG pathway of their KEGG reaction, so a group may be only a fragment of its pathway. Arrows are two-way because the pipeline did not curate directions.

reaction | equation | compartment | EC | gene rule | PMID
L-Phenylalanine:2-oxoglutarate aminotransferase | 2-oxoglutarate + L-phenylalanine <=> keto-phenylpyruvate + L-glutamate | intracellular | 2.6.1.1, 2.6.1.24, 2.6.1.42, 2.6.1.5, 2.6.1.57, 2.6.1.58, 2.6.1.60, 2.6.1.7, 2.6.1.9 | MCCL_0475 | -
L-phenylalanine:pyruvate aminotransferase | pyruvate + L-phenylalanine <=> keto-phenylpyruvate + L-alanine zwitterion | intracellular | 2.6.1.58 | MCCL_0475 | -